Tryptophan metabolism in Escherichia coli O111 H11 str CVM9534
Subsystem of AGORA2 Escherichia coli O111 H11 str CVM9534, a genome-scale metabolic model of Escherichia coli O111 H11 str CVM9534, version 2.01. It holds 11 reactions and 12 genes.

1. Acetyl Coenzyme A C-Acetyltransferase (ACACT1r), EC 2.3.1.9
   2 Acetyl-CoA <=> Acetoacetyl-CoA + CoA  (cytosol)
   Genes: (BE43_RS14545 or BE43_RS01605) or (BE43_RS14545 or BE43_RS01605 or BE43_RS21560)

2. anthranilate synthase (ANS), EC 4.1.3.27
   chorismate + L-glutamine => anthranilate + L-glutamate + H+ + Pyruvate  (cytosol)
   Genes: 1165946.3.4638_1.peg or 1165946.3.4639_2_5.peg

3. anthranilate phosphoribosyltransferase (ANPRT), EC 2.4.2.18
   anthranilate + 5-Phospho-alpha-D-ribose 1-diphosphate => Diphosphate + N-(5-Phospho-D-ribosyl)anthranilate  (cytosol)
   Genes: 1165946.3.4639_2_5.peg

4. phosphoribosylanthranilate isomerase (PRAI), EC 5.3.1.24
   N-(5-Phospho-D-ribosyl)anthranilate <=> 1-(2-Carboxyphenylamino)-1-deoxy-D-ribulose 5-phosphate  (cytosol)
   Genes: 1165946.3.4640_9_6.peg

5. indole-3-glycerol-phosphate synthase (IGPS), EC 4.1.1.48
   1-(2-Carboxyphenylamino)-1-deoxy-D-ribulose 5-phosphate + H+ => C-(3-Indolyl)-glycerol 3-phosphate + CO2 + H2O  (cytosol)
   Genes: 1165946.3.4640_9_6.peg

6. tryptophan synthase (indoleglycerol phosphate) (TRPS1), EC 4.2.1.20
   C-(3-Indolyl)-glycerol 3-phosphate + L-serine => Glyceraldehyde 3-phosphate + H2O + L-tryptophan  (cytosol)
   Genes: 1165946.3.4641_11.peg or 1165946.3.4642_10.peg

7. (1S,2R)-1-C-(indol-3-yl)glycerol 3-phosphate (TRPS3r), EC 4.2.1.20
   C-(3-Indolyl)-glycerol 3-phosphate <=> Glyceraldehyde 3-phosphate + Indole  (cytosol)
   Genes: BE43_RS24920 and BE43_RS24925

8. tryptophan synthase (indole) (TRPS2), EC 4.2.1.122, 4.2.1.20
   Indole + L-serine => H2O + L-tryptophan  (cytosol)
   Genes: BE43_RS24920 and BE43_RS24925

9. Tryptophan 2-monooxygenase (L_TRPCOO), EC 1.13.12.3
   O2 + L-tryptophan => CO2 + H2O + Indole-3-acetamide  (cytosol)

10. Tryptophanase (L-tryptophan) irreversible (TRPAS2i)
   H2O + L-tryptophan => Indole + Ammonium + Pyruvate  (cytosol)

11. anthranilate synthase 2 (ANS2), EC 4.1.3.27
   chorismate + Ammonium => anthranilate + H2O + H+ + Pyruvate  (cytosol)
   Genes: BE43_RS24910 and BE43_RS24905